Secondary transporters in an organism or community that the file does not name
Subsystem of P2_B6 (Mvgnu/glyclact), a genome-scale metabolic model of an organism or community that the file does not name. It holds 7 reactions and 2 genes.
The model file names no subsystems; reactions are grouped by the subsystem or pathway that their identifiers have in BiGG, VMH, KEGG or MetaCyc, so a group may be only a fragment of its pathway.

1. ABG4t2
   4-aminobenzoate-glutamate [extracellular space] + H+ [extracellular space] -> 4-aminobenzoate-glutamate [cytosol] + H+ [cytosol]

2. CELBt2
   Cellobiose [extracellular space] + H+ [extracellular space] -> Cellobiose [cytosol] + H+ [cytosol]
   Genes: PPNIJLAK_02288

3. Chorismate transport inout via proton symport (CHORt2)
   Chorismate [extracellular space] + H+ [extracellular space] -> Chorismate [cytosol] + H+ [cytosol]
   MetaNetX MNXR96710

4. GALt2_3
   Beta D-Galactose [extracellular space] + H+ [extracellular space] -> Beta D-Galactose [cytosol] + H+ [cytosol]
   Genes: PPNIJLAK_02288

5. GLCAt2
   Alpha D-glucose [extracellular space] + H+ [extracellular space] -> Alpha D-glucose [cytosol] + H+ [cytosol]
   Genes: PPNIJLAK_02288

6. MALt3r
   H+ [extracellular space] + L-Malate [cytosol] -> H+ [cytosol] + L-Malate [extracellular space]
   Genes: PPNIJLAK_02841

7. D sorbitol transport in via proton symport (SBTt2)
   H+ [extracellular space] + D-Sorbitol [extracellular space] -> H+ [cytosol] + D-Sorbitol [cytosol]
   Genes: PPNIJLAK_02288
   MetaNetX MNXR104291